Organism: Bos taurus
Category: Metabolite Pathway / Metabolic
Propagated by homology from SMP0016556

## Summary
A triglyceride (TG, triacylglycerol, TAG, or triacylglyceride) is an ester derived from glycerol and three fatty acids. Triglycerides are the main constituents of body fat in humans and other animals, as well as vegetable fat. They are also present in the blood to enable the bidirectional transference of adipose fat and blood glucose from the liver, and are a major component of human skin oils. (Wikipedia) De novo biosynthesis of triglycerides is also known as the phosphatidic acid pathway, and it is mainly associated with the liver and adipose tissue. All membrane-localized enzymes are coloured dark green in the image. First, dihydroxyacetone phosphate (or glycerone phosphate) from glycolysis is used by the cytosolic enzyme glycerol-3-phosphate dehydrogenase [NAD(+)] to synthesize sn-glycerol 3-phosphate. Second, the mitochondrial outer membrane enzyme glycerol-3-phosphate acyltransferase esterifies an acyl-group to the sn-1 position of sn-glycerol 3-phosphate to form 1-acyl-sn-glycerol 3-phosphate (lysophosphatidic acid or LPA). The next three steps are localized to the endoplasmic reticulum membrane. The enzyme 1-acyl-sn-glycerol-3-phosphate acyltransferase converts LPA into phosphatidic acid (1,2-diacyl-sn-glycerol 3-phosphate) by esterifying an acyl-group to the sn-2 position of the glycerol backbone. Next, magnesium-dependent phosphatidate phosphatase catalyzes the conversion of phosphatidic acid into diacylglycerol. Last, the enzyme diacylglycerol O-acyltransferase synthesizes triacylglycerol from diacylglycerol and a fatty acyl-CoA.

## Proteins
Glycerol-3-phosphate dehydrogenase [NAD(+)], cytoplasmic (GPD1, Q5EA88)

## Metabolites
Coenzyme A; DG(14:0/22:1(13Z)/0:0); Dihydroxyacetone phosphate; Erucoyl-CoA; Glycerol 3-phosphate; Gondoyl-CoA; Hydrogen Ion; LysoPA(14:0/0:0); NAD; NADH; PA(14:0/22:1(13Z)); Phosphate; Tetradecanoyl-CoA ; TG(14:0/22:1(13Z)/20:1(11Z)); Water

## Reactions among these elements
1. Dihydroxyacetone phosphate + NADH => Glycerol 3-phosphate + NAD; catalyst: Glycerol-3-phosphate dehydrogenase [NAD(+)], cytoplasmic (GPD1)
2. Tetradecanoyl-CoA  + Glycerol 3-phosphate => Coenzyme A + LysoPA(14:0/0:0); catalyst: Glycerol-3-phosphate acyltransferase (GNPAT), glycerol-3-phosphate acyltransferase
3. LysoPA(14:0/0:0) + Erucoyl-CoA => Coenzyme A + PA(14:0/22:1(13Z)); catalyst: 1-Acyl-sn-glycerol-3-phosphate acyltransferase (AGPAT1)
4. PA(14:0/22:1(13Z)) + Water => DG(14:0/22:1(13Z)/0:0) + Phosphate; catalyst: Phosphatidate phosphatase
5. DG(14:0/22:1(13Z)/0:0) + Gondoyl-CoA => TG(14:0/22:1(13Z)/20:1(11Z)) + Coenzyme A; catalyst: Diacylglycerol O-acyltransferase

## References
PMID 16305752, PMID 16276094, PMID 11860120, PMID 19393038, PMID 11827942, PMID 12077321

Pathway: De Novo Triacylglycerol Biosynthesis TG(14:0/22:1(13Z)/20:1(11Z)) (SMP0151187)